# De Novo Triacylglycerol Biosynthesis TG(15:0/22:0/22:6(4Z,7Z,10Z,13Z,16Z,19Z)) (SMP0017074, PW017949)

Organism: Homo sapiens
Category: Metabolite Pathway / Metabolic

## Description
A triglyceride (TG, triacylglycerol, TAG, or triacylglyceride) is an ester derived from glycerol and three fatty acids. Triglycerides are the main constituents of body fat in humans and other animals, as well as vegetable fat. They are also present in the blood to enable the bidirectional transference of adipose fat and blood glucose from the liver, and are a major component of human skin oils. (Wikipedia) De novo biosynthesis of triglycerides is also known as the phosphatidic acid pathway, and it is mainly associated with the liver and adipose tissue. All membrane-localized enzymes are coloured dark green in the image. First, dihydroxyacetone phosphate (or glycerone phosphate) from glycolysis is used by the cytosolic enzyme glycerol-3-phosphate dehydrogenase [NAD(+)] to synthesize sn-glycerol 3-phosphate. Second, the mitochondrial outer membrane enzyme glycerol-3-phosphate acyltransferase esterifies an acyl-group to the sn-1 position of sn-glycerol 3-phosphate to form 1-acyl-sn-glycerol 3-phosphate (lysophosphatidic acid or LPA). The next three steps are localized to the endoplasmic reticulum membrane. The enzyme 1-acyl-sn-glycerol-3-phosphate acyltransferase converts LPA into phosphatidic acid (1,2-diacyl-sn-glycerol 3-phosphate) by esterifying an acyl-group to the sn-2 position of the glycerol backbone. Next, magnesium-dependent phosphatidate phosphatase catalyzes the conversion of phosphatidic acid into diacylglycerol. Last, the enzyme diacylglycerol O-acyltransferase synthesizes triacylglycerol from diacylglycerol and a fatty acyl-CoA.

## Reactions
1. NADH + Dihydroxyacetone phosphate + Hydrogen Ion => NAD + Glycerol 3-phosphate; catalyst: Glycerol-3-phosphate dehydrogenase [NAD(+)], cytoplasmic (GPD1)
2. Pentadecanoyl-CoA + Glycerol 3-phosphate => Coenzyme A + LPA(15:0/0:0); catalyst: Glycerol-3-phosphate acyltransferase 1, mitochondrial (GPAM)
3. Docosanoyl-CoA + LPA(15:0/0:0) => Coenzyme A + PA(15:0/22:0); catalyst: 1-acyl-sn-glycerol-3-phosphate acyltransferase alpha (AGPAT1)
4. PA(15:0/22:0) + Water => DG(15:0/22:0/0:0) + Phosphate; catalyst: Phosphatidate phosphatase LPIN1 (LPIN1)
5. DG(15:0/22:0/0:0) + Docosahexaenoyl-CoA => Coenzyme A + TG(15:0/22:0/22:6(4Z,7Z,10Z,13Z,16Z,19Z)); catalyst: Diacylglycerol O-acyltransferase 1 (DGAT1)

## Linked pathways
Glycolysis via Dihydroxyacetone phosphate

## Proteins
Glycerol-3-phosphate acyltransferase 1, mitochondrial (GPAM, Q9HCL2); Glycerol-3-phosphate dehydrogenase [NAD(+)], cytoplasmic (GPD1, P21695); 1-acyl-sn-glycerol-3-phosphate acyltransferase alpha (AGPAT1, Q99943); Diacylglycerol O-acyltransferase 1 (DGAT1, O75907); Phosphatidate phosphatase LPIN1 (LPIN1, Q14693)

## Metabolites
Coenzyme A; DG(15:0/22:0/0:0); Dihydroxyacetone phosphate; Docosahexaenoyl-CoA; Docosanoyl-CoA; Glycerol 3-phosphate; Hydrogen Ion; LPA(15:0/0:0); NAD; NADH; PA(15:0/22:0); Pentadecanoyl-CoA; Phosphate; TG(15:0/22:0/22:6(4Z,7Z,10Z,13Z,16Z,19Z)); Water

## References
PMID 18238778, PMID 21873652, PMID 16214399, PMID 8944226, PMID 24549054, PMID 7772607, PMID 14702039, PMID 17974005